One subsystem of AGORA2 Staphylococcus aureus subsp aureus 21334, a genome-scale metabolic model of Staphylococcus aureus subsp aureus 21334, version 2.01: 11 reactions and 10 genes.

1. acyl-carrier protein synthase, EC 2.7.8.7
   apoprotein + CoA => acyl carrier protein + H+ + adenosine 3,5-bismonophosphate(4-)  (cytosol)
   Genes: SA21334_RS13965

2. 3-methyl-2-oxobutanoate hydroxymethyltransferase, EC 2.1.2.11
   3-methyl-2-oxobutanoate + H2O + 5,10-Methylenetetrahydrofolate => 2-Dehydropantoate + 5,6,7,8-Tetrahydrofolate  (cytosol)
   Genes: 904768.3.296.peg

3. 2-dehydropantoate 2-reductase, EC 1.1.1.169
   2-Dehydropantoate + H+ + NADPH => NADP+ + (R)-Pantoate  (cytosol)
   Genes: 904768.3.1095.peg or 904768.3.297.peg

4. pantothenate synthase, EC 6.3.2.1
   beta-alanine + ATP + (R)-Pantoate => AMP + H+ + (R)-Pantothenate + Diphosphate  (cytosol)
   Genes: 904768.3.295.peg

5. Pantothenate Kinase, EC 2.7.1.33
   ATP + (R)-Pantothenate => D-4-Phosphopantothenate + ADP + H+  (cytosol)
   Genes: 904768.3.2014_8.peg

6. Phosphopantothenate-Cysteine Ligase, EC 6.3.2.-, 6.3.2.5
   D-4-Phosphopantothenate + ATP + L-cysteine => N-((R)-4-Phosphopantothenoyl)-L-cysteine + AMP + H+ + Diphosphate  (cytosol)
   Genes: SA21334_RS07885

7. Phosphopantothenoylcysteine Decarboxylase, EC 4.1.1.36
   N-((R)-4-Phosphopantothenoyl)-L-cysteine + H+ => CO2 + Pantetheine 4-phosphate  (cytosol)
   Genes: 904768.3.755.peg

8. Phosphopantetheine Adenylyltransferase (Ec 2.7.7.3)
   ATP + H+ + Pantetheine 4-phosphate => Dephospho-CoA + Diphosphate  (cytosol)
   Genes: 904768.3.667_15.peg

9. Dephospho Coenzyme A Kinase, EC 2.7.1.24
   ATP + Dephospho-CoA => ADP + CoA + H+  (cytosol)
   Genes: 904768.3.2072_12.peg

10. ATP:Pantothenate 4-Phosphotransferase, EC 2.7.1.33
   ATP + pantetheine <=> ADP + H+ + Pantetheine 4-phosphate  (cytosol)
   Genes: 904768.3.2014_8.peg

11. (R)-4-Phosphopantothenate:L-Cysteine Ligase Ec:6.3.2.5
   D-4-Phosphopantothenate + CTP + L-cysteine => N-((R)-4-Phosphopantothenoyl)-L-cysteine + CMP + H+ + Diphosphate  (cytosol)
   Genes: 904768.3.755.peg

Subsystem: CoA synthesis